erythritol biosynthesis I in an organism or community that the file does not name
Subsystem of GCA_001077535.2 (dienerlab/2026_strain_course), a genome-scale metabolic model of an organism or community that the file does not name. It holds 5 reactions and 4 genes.

reaction | equation | compartment | EC | gene rule | PMID
Ethanol:NADP+ oxidoreductase | NADP + Ethanol <=> H+ + NADPH + Acetaldehyde | cytosol | 1.1.1.2 | CP011968_1_1844 or CP011968_1_2867 or CP011968_1_2907 or CP011968_1_447 | -
Glycerol:NADP+ oxidoreductase | NADP + Glycerol <=> H+ + NADPH + D-Glyceraldehyde | cytosol | 1.1.1.2 | CP011968_1_1844 or CP011968_1_2867 or CP011968_1_2907 or CP011968_1_447 | -
(R)-Mevalonate:NADP+ oxidoreductase | NADPH + Mevaldate => NADP + Mevalonic acid | cytosol | 1.1.1.2 | CP011968_1_1844 or CP011968_1_2867 or CP011968_1_2907 or CP011968_1_447 | -
indole-3-ethanol:NADP+ oxidoreductase | NADP + Tryptophol <=> H+ + NADPH + Indoleacetaldehyde | cytosol | 1.1.1.2 | CP011968_1_1844 or CP011968_1_2867 or CP011968_1_2907 or CP011968_1_447 | -
6-Hydroxyhexanoate:NADP+ oxidoreductase | NADP + 6-Hydroxyhexanoate <=> H+ + NADPH + 6-Oxohexanoate | cytosol | 1.1.1.2 | CP011968_1_1844 or CP011968_1_2867 or CP011968_1_2907 or CP011968_1_447 | -